Methylococcus_capsulatus_str._Bath_SEED_model (yw595/SEED): Reactions with no subsystem (part 2 of 3)
Organism: Methylococcus capsulatus str. Bath
504 reactions and 242 genes.

155. Lysophospholipase L1 (2-acylglycerophosphoglycerol, n-C18:0) (periplasm), EC 3.1.1.5
   H2O + 1-Acyl-sn-glycero-3-phosphoglycerol octadecanoyl <=> H+ + ocdca + Glycerophosphoglycerol  (cytosol)
   Genes: peg.78

156. fatty-acid--CoA ligase (octadecanoate), EC 6.2.1.3
   ATP + CoA + H+ + ocdca => PPi + AMP + strcoa  (cytosol)
   Genes: (peg.1131) or (peg.1905)

157. Lysophospholipase L2 (2-acylglycerophosphoglycerol, n-C18:0), EC 3.1.1.5
   H2O + 2-Acyl-sn-glycero-3-phosphoglycerol octadecanoyl <=> H+ + ocdca + Glycerophosphoglycerol  (cytosol)
   Genes: peg.78

158. Lysophospholipase L1 (2-acylglycerophosphoglycerol, n-C16:1) (periplasm), EC 3.1.1.5
   H2O + 1-Acyl-sn-glycero-3-phosphoglycerol hexadec-9-enoyl <=> H+ + Glycerophosphoglycerol + hexadecenoate  (cytosol)
   Genes: peg.78

159. Lysophospholipase L1 (2-acylglycerophosphoglycerol, n-C18:1) (periplasm), EC 3.1.1.5
   H2O + 1-Acyl-sn-glycero-3-phosphoglycerol octadec-11-enoyl <=> H+ + Glycerophosphoglycerol + octadecenoate  (cytosol)
   Genes: peg.78

160. Lysophospholipase L2 (2-acylglycerophosphoglycerol, n-C14:0), EC 3.1.1.5
   H2O + 2-Acyl-sn-glycero-3-phosphoglycerol tetradecanoyl <=> H+ + Glycerophosphoglycerol + Myristic acid  (cytosol)
   Genes: peg.78

161. Lysophospholipase L2 (2-acylglycerophosphoglycerol, n-C12:0), EC 3.1.1.5
   H2O + 2-Acyl-sn-glycero-3-phosphoglycerol dodecanoyl <=> H+ + ddca + Glycerophosphoglycerol  (cytosol)
   Genes: peg.78

162. Lysophospholipase L2 (2-acylglycerophosphoglycerol, n-C16:1), EC 3.1.1.5
   H2O + 2-Acyl-sn-glycero-3-phosphoglycerol hexadec-9-enoyl <=> H+ + Glycerophosphoglycerol + hexadecenoate  (cytosol)
   Genes: peg.78

163. Lysophospholipase L1 (2-acylglycerophosphoglycerol, n-C14:1) (periplasm), EC 3.1.1.5
   H2O + 1-Acyl-sn-glycero-3-phosphoglycerol tetradec-7-enoyl <=> H+ + Glycerophosphoglycerol + tetradecenoate  (cytosol)
   Genes: peg.78

164. fatty-acid--CoA ligase (hexadecenoate), peroxisomal, EC 6.2.1.3
   ATP + CoA + H+ + hexadecenoate => PPi + AMP + Hexadecenoyl-CoA  (cytosol)
   Genes: (peg.1131) or (peg.1905)

165. fatty-acid--CoA ligase (tetradecanoate), EC 6.2.1.3
   ATP + CoA + H+ + Myristic acid => PPi + AMP + Myristoyl-CoA  (cytosol)
   Genes: (peg.1131) or (peg.1905)

166. fatty-acid--CoA ligase (octadecenoate), EC 6.2.1.3
   ATP + CoA + H+ + octadecenoate => PPi + AMP + Octadecenoyl-CoA  (cytosol)
   Genes: (peg.1131) or (peg.1905)

167. Peptidoglycan subunit synthesis
   Undecaprenyl-diphospho-N-acetylmuramoyl--N-acetylglucosamine-L-ala-D-glu-meso-2-6-diaminopimeloyl-D-ala-D-ala + Peptidoglycan polymer (n-1 subunits) <=> Bactoprenyl diphosphate + Peptidoglycan polymer (n subunits)  (cytosol)
   Genes: (peg.1136) or (peg.1293) or (peg.694)

168. 1-tetradecanoyl-sn-glycerol 3-phosphate O-acyltransferase (n-C12:0), EC 2.3.1.51
   Dodecanoyl-ACP + 1-dodecanoyl-sn-glycerol 3-phosphate => ACP + 1,2-didodecanoyl-sn-glycerol 3-phosphate  (cytosol)
   Genes: peg.18

169. CDP-diacylglycerol synthetase (n-C12:0), EC 2.7.7.41
   CTP + 1,2-didodecanoyl-sn-glycerol 3-phosphate <=> PPi + CDP-1,2-didodecanoylglycerol  (cytosol)
   Genes: peg.1122

170. Phosphatidylserine syntase (n-C12:0), EC 2.7.8.8
   L-Serine + CDP-1,2-didodecanoylglycerol => CMP + H+ + phosphatidylserine didodecanoyl  (cytosol)
   Genes: peg.2216

171. Phosphatidylserine decarboxylase (n-C12:0), EC 4.1.1.65
   2 H+ + phosphatidylserine didodecanoyl <=> CO2 + phosphatidylethanolamine didodecanoyl  (cytosol)
   Genes: peg.776

172. diacylglycerol kinase (n-C12:0), EC 2.7.1.107
   ATP + 1,2-Diacyl-sn-glycerol didodecanoyl <=> ADP + 1,2-didodecanoyl-sn-glycerol 3-phosphate  (cytosol)
   Genes: peg.169

173. 5-methyl-3-oxo-hexanoyl-ACP:NADP+ oxidoreductase, EC 1.1.1.0
   NADPH + H+ + 5-methyl-3-oxo-hexanoyl-ACP <=> NADP + 5-methyl-3-hydroxy-hexanoyl-ACP  (cytosol)
   Genes: peg.1952

174. 5-methyl-3-hydroxy-hexanoyl-ACP hydro-lyase, EC 4.2.1.0
   5-methyl-3-hydroxy-hexanoyl-ACP <=> H2O + 5-methyl-trans-hex-2-enoyl-ACP  (cytosol)
   Genes: peg.2384

175. 5-methyl-trans-hex-2-enoyl-ACP:NAD+ oxidoreductase (A-specific), EC 1.3.1.0
   NADH + H+ + 5-methyl-trans-hex-2-enoyl-ACP => NAD + 5-methyl-hexanoyl-ACP  (cytosol)
   Genes: peg.499

176. 5-methyl-hexanoyl-ACP:malonyl-[acyl-carrier-protein] C-acyltransferase (decarboxylating), EC 2.3.1.0
   H+ + Malonyl-acyl-carrierprotein- + 5-methyl-hexanoyl-ACP => CO2 + ACP + 7-methyl-3-oxo-octanoyl-ACP  (cytosol)
   Genes: peg.1950 and peg.1954

177. 7-methyl-3-oxo-octanoyl-ACP:NADP+ oxidoreductase, EC 1.1.1.0
   NADPH + H+ + 7-methyl-3-oxo-octanoyl-ACP <=> NADP + 7-methyl-3-hydroxy-octanoyl-ACP  (cytosol)
   Genes: peg.1952

178. 7-methyl-3-hydroxy-octanoyl-ACP hydro-lyase, EC 4.2.1.0
   7-methyl-3-hydroxy-octanoyl-ACP <=> H2O + 7-methyl-trans-oct-2-enoyl-ACP  (cytosol)
   Genes: peg.2384

179. 7-methyl-trans-oct-2-enoyl-ACP:NAD+ oxidoreductase (A-specific), EC 1.3.1.0
   NADH + H+ + 7-methyl-trans-oct-2-enoyl-ACP => NAD + 7-methyl-octanoyl-ACP  (cytosol)
   Genes: peg.499

180. 7-methyl-octanoyl-ACP:malonyl-[acyl-carrier-protein] C-acyltransferase (decarboxylating), EC 2.3.1.0
   H+ + Malonyl-acyl-carrierprotein- + 7-methyl-octanoyl-ACP => CO2 + ACP + 9-methyl-3-oxo-decanoyl-ACP  (cytosol)
   Genes: peg.1950 and peg.1954

181. 9-methyl-3-oxo-decanoyl-ACP:NADP+ oxidoreductase, EC 1.1.1.0
   NADPH + H+ + 9-methyl-3-oxo-decanoyl-ACP <=> NADP + 9-methyl-3-hydroxy-decanoyl-ACP  (cytosol)
   Genes: peg.1952

182. 9-methyl-3-hydroxy-decanoyl-ACP hydro-lyase, EC 4.2.1.0
   9-methyl-3-hydroxy-decanoyl-ACP <=> H2O + 9-methyl-trans-dec-2-enoyl-ACP  (cytosol)
   Genes: peg.2384

183. 9-methyl-trans-dec-2-enoyl-ACP:NAD+ oxidoreductase (A-specific), EC 1.3.1.0
   NADH + H+ + 9-methyl-trans-dec-2-enoyl-ACP => NAD + 9-methyl-decanoyl-ACP  (cytosol)
   Genes: peg.499

184. 9-methyl-decanoyl-ACP:malonyl-[acyl-carrier-protein] C-acyltransferase (decarboxylating), EC 2.3.1.0
   H+ + Malonyl-acyl-carrierprotein- + 9-methyl-decanoyl-ACP => CO2 + ACP + 11-methyl-3-oxo-dodecanoyl-ACP  (cytosol)
   Genes: peg.1950 and peg.1954

185. 11-methyl-3-oxo-dodecanoyl-ACP:NADP+ oxidoreductase, EC 1.1.1.0
   NADPH + H+ + 11-methyl-3-oxo-dodecanoyl-ACP <=> NADP + 11-methyl-3-hydroxy-dodecanoyl-ACP  (cytosol)
   Genes: peg.1952

186. 11-methyl-3-hydroxy-dodecanoyl-ACP hydro-lyase, EC 4.2.1.0
   11-methyl-3-hydroxy-dodecanoyl-ACP <=> H2O + 11-methyl-trans-dodec-2-enoyl-ACP  (cytosol)
   Genes: peg.2384

187. 11-methyl-trans-dodec-2-enoyl-ACP:NAD+ oxidoreductase (A-specific), EC 1.3.1.0
   NADH + H+ + 11-methyl-trans-dodec-2-enoyl-ACP => NAD + 11-methyl-dodecanoyl-ACP  (cytosol)
   Genes: peg.499

188. 11-methyl-dodecanoyl-ACP:malonyl-[acyl-carrier-protein] C-acyltransferase (decarboxylating), EC 2.3.1.0
   H+ + Malonyl-acyl-carrierprotein- + 11-methyl-dodecanoyl-ACP => CO2 + ACP + 13-methyl-3-oxo-tetra-decanoyl-ACP  (cytosol)
   Genes: peg.1950 and peg.1954

189. 13-methyl-3-oxo-tetra-decanoyl-ACP:NADP+ oxidoreductase, EC 1.1.1.0
   NADPH + H+ + 13-methyl-3-oxo-tetra-decanoyl-ACP <=> NADP + 13-methyl-3-hydroxy-tetra-decanoyl-ACP  (cytosol)
   Genes: peg.1952

190. 13-methyl-3-hydroxy-tetra-decanoyl-ACP hydro-lyase, EC 4.2.1.0
   13-methyl-3-hydroxy-tetra-decanoyl-ACP <=> H2O + 13-methyl-trans-tetra-dec-2-enoyl-ACP  (cytosol)
   Genes: peg.2384

191. 13-methyl-trans-tetra-dec-2-enoyl-ACP:NAD+ oxidoreductase (A-specific), EC 1.3.1.0
   NADH + H+ + 13-methyl-trans-tetra-dec-2-enoyl-ACP => NAD + 13-methyl-tetra-decanoyl-ACP  (cytosol)
   Genes: peg.499

192. 13-methyl-tetra-decanoyl-ACP:malonyl-[acyl-carrier-protein] C-acyltransferase (decarboxylating), EC 2.3.1.0
   H+ + Malonyl-acyl-carrierprotein- + 13-methyl-tetra-decanoyl-ACP => CO2 + ACP + 15-methyl-3-oxo-hexa-decanoyl-ACP  (cytosol)
   Genes: peg.1950 and peg.1954

193. 15-methyl-3-oxo-hexa-decanoyl-ACP:NADP+ oxidoreductase, EC 1.1.1.0
   NADPH + H+ + 15-methyl-3-oxo-hexa-decanoyl-ACP <=> NADP + 15-methyl-3-hydroxy-hexa-decanoyl-ACP  (cytosol)
   Genes: peg.1952

194. 15-methyl-3-hydroxy-hexa-decanoyl-ACP hydro-lyase, EC 4.2.1.0
   15-methyl-3-hydroxy-hexa-decanoyl-ACP <=> H2O + 15-methyl-trans-hexa-dec-2-enoyl-ACP  (cytosol)
   Genes: peg.2384

195. 15-methyl-trans-hexa-dec-2-enoyl-ACP:NAD+ oxidoreductase (A-specific), EC 1.3.1.0
   NADH + H+ + 15-methyl-trans-hexa-dec-2-enoyl-ACP => NAD + 15-methyl-hexa-decanoyl-ACP  (cytosol)
   Genes: peg.499

196. 4-methyl-3-oxo-hexanoyl-ACP:NADP+ oxidoreductase, EC 1.1.1.0
   NADPH + H+ + 4-methyl-3-oxo-hexanoyl-ACP <=> NADP + 4-methyl-3-hydroxy-hexanoyl-ACP  (cytosol)
   Genes: peg.1952

197. 4-methyl-3-hydroxy-hexanoyl-ACP hydro-lyase, EC 4.2.1.0
   4-methyl-3-hydroxy-hexanoyl-ACP <=> H2O + 4-methyl-trans-hex-2-enoyl-ACP  (cytosol)
   Genes: peg.2384

198. 4-methyl-trans-hex-2-enoyl-ACP:NAD+ oxidoreductase (A-specific), EC 1.3.1.0
   NADH + H+ + 4-methyl-trans-hex-2-enoyl-ACP => NAD + 4-methyl-hexanoyl-ACP  (cytosol)
   Genes: peg.499

199. 4-methyl-hexanoyl-ACP:malonyl-[acyl-carrier-protein] C-acyltransferase (decarboxylating), EC 2.3.1.0
   H+ + Malonyl-acyl-carrierprotein- + 4-methyl-hexanoyl-ACP => CO2 + ACP + 6-methyl-3-oxo-octanoyl-ACP  (cytosol)
   Genes: peg.1950 and peg.1954

200. 6-methyl-3-oxo-octanoyl-ACP:NADP+ oxidoreductase, EC 1.1.1.0
   NADPH + H+ + 6-methyl-3-oxo-octanoyl-ACP <=> NADP + 6-methyl-3-hydroxy-octanoyl-ACP  (cytosol)
   Genes: peg.1952

201. 6-methyl-3-hydroxy-octanoyl-ACP hydro-lyase, EC 4.2.1.0
   6-methyl-3-hydroxy-octanoyl-ACP <=> H2O + 6-methyl-trans-oct-2-enoyl-ACP  (cytosol)
   Genes: peg.2384

202. 6-methyl-trans-oct-2-enoyl-ACP:NAD+ oxidoreductase (A-specific), EC 1.3.1.0
   NADH + H+ + 6-methyl-trans-oct-2-enoyl-ACP => NAD + 6-methyl-octanoyl-ACP  (cytosol)
   Genes: peg.499

203. 6-methyl-octanoyl-ACP:malonyl-[acyl-carrier-protein] C-acyltransferase (decarboxylating), EC 2.3.1.0
   H+ + Malonyl-acyl-carrierprotein- + 6-methyl-octanoyl-ACP => CO2 + ACP + 8-methyl-3-oxo-decanoyl-ACP  (cytosol)
   Genes: peg.1950 and peg.1954

204. 8-methyl-3-oxo-decanoyl-ACP:NADP+ oxidoreductase, EC 1.1.1.0
   NADPH + H+ + 8-methyl-3-oxo-decanoyl-ACP <=> NADP + 8-methyl-3-hydroxy-decanoyl-ACP  (cytosol)
   Genes: peg.1952

205. 8-methyl-3-hydroxy-decanoyl-ACP hydro-lyase, EC 4.2.1.0
   8-methyl-3-hydroxy-decanoyl-ACP <=> H2O + 8-methyl-trans-dec-2-enoyl-ACP  (cytosol)
   Genes: peg.2384

206. 8-methyl-trans-dec-2-enoyl-ACP:NAD+ oxidoreductase (A-specific), EC 1.3.1.0
   NADH + H+ + 8-methyl-trans-dec-2-enoyl-ACP => NAD + 8-methyl-decanoyl-ACP  (cytosol)
   Genes: peg.499

207. 8-methyl-decanoyl-ACP:malonyl-[acyl-carrier-protein] C-acyltransferase (decarboxylating), EC 2.3.1.0
   H+ + Malonyl-acyl-carrierprotein- + 8-methyl-decanoyl-ACP => CO2 + ACP + 10-methyl-3-oxo-dodecanoyl-ACP  (cytosol)
   Genes: peg.1950 and peg.1954

208. 10-methyl-3-oxo-dodecanoyl-ACP:NADP+ oxidoreductase, EC 1.1.1.0
   NADPH + H+ + 10-methyl-3-oxo-dodecanoyl-ACP <=> NADP + 10-methyl-3-hydroxy-dodecanoyl-ACP  (cytosol)
   Genes: peg.1952

209. 10-methyl-3-hydroxy-dodecanoyl-ACP hydro-lyase, EC 4.2.1.0
   10-methyl-3-hydroxy-dodecanoyl-ACP <=> H2O + 10-methyl-trans-dodec-2-enoyl-ACP  (cytosol)
   Genes: peg.2384

210. 10-methyl-trans-dodec-2-enoyl-ACP:NAD+ oxidoreductase (A-specific), EC 1.3.1.0
   NADH + H+ + 10-methyl-trans-dodec-2-enoyl-ACP => NAD + 10-methyl-dodecanoyl-ACP  (cytosol)
   Genes: peg.499

211. 10-methyl-dodecanoyl-ACP:malonyl-[acyl-carrier-protein] C-acyltransferase (decarboxylating), EC 2.3.1.0
   H+ + Malonyl-acyl-carrierprotein- + 10-methyl-dodecanoyl-ACP => CO2 + ACP + 12-methyl-3-oxo-tetra-decanoyl-ACP  (cytosol)
   Genes: peg.1950 and peg.1954

212. 12-methyl-3-oxo-tetra-decanoyl-ACP:NADP+ oxidoreductase, EC 1.1.1.0
   NADPH + H+ + 12-methyl-3-oxo-tetra-decanoyl-ACP <=> NADP + 12-methyl-3-hydroxy-tetra-decanoyl-ACP  (cytosol)
   Genes: peg.1952

213. 12-methyl-3-hydroxy-tetra-decanoyl-ACP hydro-lyase, EC 4.2.1.0
   12-methyl-3-hydroxy-tetra-decanoyl-ACP <=> H2O + 12-methyl-trans-tetra-dec-2-enoyl-ACP  (cytosol)
   Genes: peg.2384

214. 12-methyl-trans-tetra-dec-2-enoyl-ACP:NAD+ oxidoreductase (A-specific), EC 1.3.1.0
   NADH + H+ + 12-methyl-trans-tetra-dec-2-enoyl-ACP => NAD + 12-methyl-tetra-decanoyl-ACP  (cytosol)
   Genes: peg.499

215. 12-methyl-tetra-decanoyl-ACP:malonyl-[acyl-carrier-protein] C-acyltransferase (decarboxylating), EC 2.3.1.0
   H+ + Malonyl-acyl-carrierprotein- + 12-methyl-tetra-decanoyl-ACP => CO2 + ACP + 14-methyl-3-oxo-hexa-decanoyl-ACP  (cytosol)
   Genes: peg.1950 and peg.1954

216. 14-methyl-3-oxo-hexa-decanoyl-ACP:NADP+ oxidoreductase, EC 1.1.1.0
   NADPH + H+ + 14-methyl-3-oxo-hexa-decanoyl-ACP <=> NADP + 14-methyl-3-hydroxy-hexa-decanoyl-ACP  (cytosol)
   Genes: peg.1952

217. 14-methyl-3-hydroxy-hexa-decanoyl-ACP hydro-lyase, EC 4.2.1.0
   14-methyl-3-hydroxy-hexa-decanoyl-ACP <=> H2O + 14-methyl-trans-hexa-dec-2-enoyl-ACP  (cytosol)
   Genes: peg.2384

218. 14-methyl-trans-hexa-dec-2-enoyl-ACP:NAD+ oxidoreductase (A-specific), EC 1.3.1.0
   NADH + H+ + 14-methyl-trans-hexa-dec-2-enoyl-ACP => NAD + 14-methyl-hexa-decanoyl-ACP  (cytosol)
   Genes: peg.499

219. 4-methyl-3-oxo-pentanoyl-ACP:NADP+ oxidoreductase, EC 1.1.1.0
   NADPH + H+ + 4-methyl-3-oxo-pentanoyl-ACP <=> NADP + 4-methyl-3-hydroxy-pentanoyl-ACP  (cytosol)
   Genes: peg.1952

220. 4-methyl-3-hydroxy-pentanoyl-ACP hydro-lyase, EC 4.2.1.0
   4-methyl-3-hydroxy-pentanoyl-ACP <=> H2O + 4-methyl-trans-pent-2-enoyl-ACP  (cytosol)
   Genes: peg.2384

221. 4-methyl-trans-pent-2-enoyl-ACP:NAD+ oxidoreductase (A-specific), EC 1.3.1.0
   NADH + H+ + 4-methyl-trans-pent-2-enoyl-ACP => NAD + 4-methyl-pentanoyl-ACP  (cytosol)
   Genes: peg.499

222. 4-methyl-pentanoyl-ACP:malonyl-[acyl-carrier-protein] C-acyltransferase (decarboxylating), EC 2.3.1.0
   H+ + Malonyl-acyl-carrierprotein- + 4-methyl-pentanoyl-ACP => CO2 + ACP + 6-methyl-3-oxo-heptanoyl-ACP  (cytosol)
   Genes: peg.1950 and peg.1954

223. 6-methyl-3-oxo-heptanoyl-ACP:NADP+ oxidoreductase, EC 1.1.1.0
   NADPH + H+ + 6-methyl-3-oxo-heptanoyl-ACP <=> NADP + 6-methyl-3-hydroxy-heptanoyl-ACP  (cytosol)
   Genes: peg.1952

224. 6-methyl-3-hydroxy-heptanoyl-ACP hydro-lyase, EC 4.2.1.0
   6-methyl-3-hydroxy-heptanoyl-ACP <=> H2O + 6-methyl-trans-hept-2-enoyl-ACP  (cytosol)
   Genes: peg.2384

225. 6-methyl-trans-hept-2-enoyl-ACP:NAD+ oxidoreductase (A-specific), EC 1.3.1.0
   NADH + H+ + 6-methyl-trans-hept-2-enoyl-ACP => NAD + 6-methyl-heptanoyl-ACP  (cytosol)
   Genes: peg.499

226. 6-methyl-heptanoyl-ACP:malonyl-[acyl-carrier-protein] C-acyltransferase (decarboxylating), EC 2.3.1.0
   H+ + Malonyl-acyl-carrierprotein- + 6-methyl-heptanoyl-ACP => CO2 + ACP + 8-methyl-3-oxo-nonanoyl-ACP  (cytosol)
   Genes: peg.1950 and peg.1954

227. 8-methyl-3-oxo-nonanoyl-ACP:NADP+ oxidoreductase, EC 1.1.1.0
   NADPH + H+ + 8-methyl-3-oxo-nonanoyl-ACP <=> NADP + 8-methyl-3-hydroxy-nonanoyl-ACP  (cytosol)
   Genes: peg.1952

228. 8-methyl-3-hydroxy-nonanoyl-ACP hydro-lyase, EC 4.2.1.0
   8-methyl-3-hydroxy-nonanoyl-ACP <=> H2O + 8-methyl-trans-non-2-enoyl-ACP  (cytosol)
   Genes: peg.2384

229. 8-methyl-trans-non-2-enoyl-ACP:NAD+ oxidoreductase (A-specific), EC 1.3.1.0
   NADH + H+ + 8-methyl-trans-non-2-enoyl-ACP => NAD + 8-methyl-nonanoyl-ACP  (cytosol)
   Genes: peg.499

230. 8-methyl-nonanoyl-ACP:malonyl-[acyl-carrier-protein] C-acyltransferase (decarboxylating), EC 2.3.1.0
   H+ + Malonyl-acyl-carrierprotein- + 8-methyl-nonanoyl-ACP => CO2 + ACP + 10-methyl-3-oxo-undecanoyl-ACP  (cytosol)
   Genes: peg.1950 and peg.1954

231. 10-methyl-3-oxo-undecanoyl-ACP:NADP+ oxidoreductase, EC 1.1.1.0
   NADPH + H+ + 10-methyl-3-oxo-undecanoyl-ACP <=> NADP + 10-methyl-3-hydroxy-undecanoyl-ACP  (cytosol)
   Genes: peg.1952

232. 10-methyl-3-hydroxy-undecanoyl-ACP hydro-lyase, EC 4.2.1.0
   10-methyl-3-hydroxy-undecanoyl-ACP <=> H2O + 10-methyl-trans-undec-2-enoyl-ACP  (cytosol)
   Genes: peg.2384

233. 10-methyl-trans-undec-2-enoyl-ACP:NAD+ oxidoreductase (A-specific), EC 1.3.1.0
   NADH + H+ + 10-methyl-trans-undec-2-enoyl-ACP => NAD + 10-methyl-undecanoyl-ACP  (cytosol)
   Genes: peg.499

234. 10-methyl-undecanoyl-ACP:malonyl-[acyl-carrier-protein] C-acyltransferase (decarboxylating), EC 2.3.1.0
   H+ + Malonyl-acyl-carrierprotein- + 10-methyl-undecanoyl-ACP => CO2 + ACP + 12-methyl-3-oxo-tridecanoyl-ACP  (cytosol)
   Genes: peg.1950 and peg.1954

235. 12-methyl-3-oxo-tridecanoyl-ACP:NADP+ oxidoreductase, EC 1.1.1.0
   NADPH + H+ + 12-methyl-3-oxo-tridecanoyl-ACP <=> NADP + 12-methyl-3-hydroxy-tridecanoyl-ACP  (cytosol)
   Genes: peg.1952

236. 12-methyl-3-hydroxy-tridecanoyl-ACP hydro-lyase, EC 4.2.1.0
   12-methyl-3-hydroxy-tridecanoyl-ACP <=> H2O + 12-methyl-trans-tridec-2-enoyl-ACP  (cytosol)
   Genes: peg.2384

237. 12-methyl-trans-tridec-2-enoyl-ACP:NAD+ oxidoreductase (A-specific), EC 1.3.1.0
   NADH + H+ + 12-methyl-trans-tridec-2-enoyl-ACP => NAD + 12-methyl-tridecanoyl-ACP  (cytosol)
   Genes: peg.499

238. 12-methyl-tridecanoyl-ACP:malonyl-[acyl-carrier-protein] C-acyltransferase (decarboxylating), EC 2.3.1.0
   H+ + Malonyl-acyl-carrierprotein- + 12-methyl-tridecanoyl-ACP => CO2 + ACP + 14-methyl-3-oxo-pentadecanoyl-ACP  (cytosol)
   Genes: peg.1950 and peg.1954

239. 14-methyl-3-oxo-pentadecanoyl-ACP:NADP+ oxidoreductase, EC 1.1.1.0
   NADPH + H+ + 14-methyl-3-oxo-pentadecanoyl-ACP <=> NADP + 14-methyl-3-hydroxy-pentadecanoyl-ACP  (cytosol)
   Genes: peg.1952

240. 14-methyl-3-hydroxy-pentadecanoyl-ACP hydro-lyase, EC 4.2.1.0
   14-methyl-3-hydroxy-pentadecanoyl-ACP <=> H2O + 14-methyl-trans-pentadec-2-enoyl-ACP  (cytosol)
   Genes: peg.2384

241. 14-methyl-trans-pentadec-2-enoyl-ACP:NAD+ oxidoreductase (A-specific), EC 1.3.1.0
   NADH + H+ + 14-methyl-trans-pentadec-2-enoyl-ACP => NAD + 14-methyl-pentadecanoyl-ACP  (cytosol)
   Genes: peg.499

242. 1-tetradec-7-enoyl-sn-glycerol 3-phosphate O-acyltransferase (n-C14:1), EC 2.3.1.51
   Tetradecenoyl-ACP + 1-tetradec-7-enoyl-sn-glycerol 3-phosphate => ACP + 1,2-ditetradec-7-enoyl-sn-glycerol 3-phosphate  (cytosol)
   Genes: peg.18

243. CDP-diacylglycerol synthetase (n-C14:1), EC 2.7.7.41
   CTP + 1,2-ditetradec-7-enoyl-sn-glycerol 3-phosphate <=> PPi + CDP-1,2-ditetradec-7-enoylglycerol  (cytosol)
   Genes: peg.1122

244. Phosphatidylserine syntase (n-C14:1), EC 2.7.8.8
   L-Serine + CDP-1,2-ditetradec-7-enoylglycerol => CMP + H+ + phosphatidylserine ditetradec-7-enoyl  (cytosol)
   Genes: peg.2216

245. Phosphatidylserine decarboxylase (n-C14:1), EC 4.1.1.65
   2 H+ + phosphatidylserine ditetradec-7-enoyl <=> CO2 + phosphatidylethanolamine ditetradec-7-enoyl  (cytosol)
   Genes: peg.776

246. diacylglycerol kinase (n-C14:1), EC 2.7.1.107
   ATP + 1,2-Diacyl-sn-glycerol ditetradec-7-enoyl <=> ADP + 1,2-ditetradec-7-enoyl-sn-glycerol 3-phosphate  (cytosol)
   Genes: peg.169

247. Lysophospholipase L1 (2-acylglycerophosphoethanolamine, n-C18:0) (periplasm), EC 3.1.1.5
   H2O + H+ + L-2-Lysophosphatidylethanolamine => Glycerophosphoethanolamine + ocdca  (cytosol)
   Genes: peg.78

248. NADPH:NAD+ oxidoreductase (B-specific), EC 1.6.1.2
   NAD + NADPH <=> NADH + NADP  (cytosol)
   Genes: peg.2689 and peg.2690

249. FACOAL170(ISO), EC 6.2.1.3
   ATP + CoA + H+ + fa11 => PPi + AMP + fa11coa  (cytosol)
   Genes: (peg.1131) or (peg.1905)

250. Ammonia transport via diffusion
   NH3 [extracellular] <=> NH3 [cytosol]
   Genes: (peg.2087) or (peg.580) or (peg.978)

251. Heme O synthase, EC 2.5.1.-
   H2O + Heme + Farnesyldiphosphate <=> PPi + hemeO  (cytosol)
   Genes: peg.183

252. Propanoate:CoA ligase (ADP-forming), EC 6.2.1.13
   ATP + CoA + Propionate <=> ADP + Phosphate + Propionyl-CoA  (cytosol)
   Genes: (peg.123) or (peg.9)

253. Dipeptide transport via ABC system (met-ala), EC 3.A.1.5.-
   H2O [cytosol] + ATP [cytosol] + met-L-ala-L [extracellular] => ADP [cytosol] + Phosphate [cytosol] + H+ [cytosol] + met-L-ala-L [cytosol]
   Genes: peg.504

254. aminopeptidase
   H2O + H+ + met-L-ala-L <=> L-Alanine + L-Methionine  (cytosol)
   Genes: (peg.1116) or (peg.1499) or (peg.2054)

255. aminopeptidase
   H2O + ala-L-Thr-L <=> L-Alanine + L-Threonine  (cytosol)
   Genes: (peg.1116) or (peg.1499) or (peg.2054)

256. aminopeptidase, EC 3.4.13.18
   H2O + Ala-Leu <=> L-Alanine + L-Leucine  (cytosol)
   Genes: (peg.1116) or (peg.1499) or (peg.2054)

257. aminopeptidase, EC 3.4.13.18
   H2O + Ala-His <=> L-Alanine + L-Histidine  (cytosol)
   Genes: (peg.1116) or (peg.1499) or (peg.2054)

258. aminopeptidase, EC 3.4.13.18
   H2O + Ala-Gln <=> L-Alanine + L-Glutamine  (cytosol)
   Genes: (peg.1116) or (peg.1499) or (peg.2054)

259. aminopeptidase, EC 3.4.13.18
   H2O + L-alanylglycine <=> Glycine + L-Alanine  (cytosol)
   Genes: (peg.1116) or (peg.1499) or (peg.2054)

260. Gly-Try aminopeptidase, EC 3.4.11.2
   H2O + Gly-Tyr <=> Glycine + L-Tyrosine  (cytosol)
   Genes: (peg.1116) or (peg.1499) or (peg.2054)

261. Gly-Phe aminopeptidase, EC 3.4.11.2
   H2O + Gly-Phe <=> Glycine + L-Phenylalanine  (cytosol)
   Genes: (peg.1116) or (peg.1499) or (peg.2054)

262. aminopeptidase, EC 3.4.13.18
   H2O + gly-asp-L <=> Glycine + L-Aspartate  (cytosol)
   Genes: (peg.1116) or (peg.1499) or (peg.2054)

263. Gly-Leu aminopeptidase, EC 3.4.11.2
   H2O + Gly-Leu <=> Glycine + L-Leucine  (cytosol)
   Genes: (peg.1116) or (peg.1499) or (peg.2054)

264. aminopeptidase, EC 3.4.13.18
   H2O + Gly-Met <=> Glycine + L-Methionine  (cytosol)
   Genes: (peg.1116) or (peg.1499) or (peg.2054)

265. Gly-Cys aminopeptidase, EC 3.4.11.2
   H2O + Gly-Cys <=> Glycine + L-Cysteine  (cytosol)
   Genes: (peg.1116) or (peg.1499) or (peg.2054)

266. aminopeptidase
   H2O + gly-glu-L <=> L-Glutamate + Glycine  (cytosol)
   Genes: (peg.1116) or (peg.1499) or (peg.2054)

267. (5-Glutamyl)-peptide:amino-acid 5-glutamyltransferase, EC 2.3.2.2
   L-Glutamate + H+ + L-3-Cyanoalanine => H2O + CO2 + gamma-Glutamyl-3-aminopropiononitrile  (cytosol)
   Genes: peg.2097

268. glutathione hydralase (periplasmic), EC 2.3.2.2
   H2O + GSH <=> L-Glutamate + Cys-Gly  (cytosol)
   Genes: peg.2097

269. (5-Glutamyl)-peptide:amino-acid 5-glutamyltransferase, EC 2.3.2.2
   L-Glutamate + L-3-Cyanoalanine <=> H2O + gamma-Glutamyl-beta-cyanoalanine  (cytosol)
   Genes: peg.2097

270. aminopeptidase
   H2O + ala-L-glu-L <=> L-Glutamate + L-Alanine  (cytosol)
   Genes: (peg.1116) or (peg.1499) or (peg.2054)

271. 4-Hydroxy-L-glutamate:2-oxoglutarate aminotransferase, EC 2.6.1.23
   2-Oxoglutarate + 4-Hydroxy-L-glutamate <=> L-Glutamate + 4-Hydroxy-2-oxoglutarate  (cytosol)
   Genes: (peg.1213) or (peg.2038) or (peg.2147)

272. 10-Formyltetrahydrofolate:L-glutamate ligase (ADP-forming), EC 6.3.2.12
   ATP + L-Glutamate + 10-Formyltetrahydrofolate => ADP + Phosphate + H+ + 10-Formyl-THF-L-glutamate  (cytosol)
   Genes: peg.2429

273. aminopeptidase, EC 3.4.13.18
   H2O + ala-L-asp-L <=> L-Alanine + L-Aspartate  (cytosol)
   Genes: (peg.1116) or (peg.1499) or (peg.2054)

274. UDP-N-acetylmuramate:L-alanine ligase (ADP-forming), EC 6.3.2.8
   ATP + L-Alanine + UDP-MurNAc => ADP + Phosphate + H+ + UDP-N-acetylmuramoyl-L-alanine  (cytosol)
   Genes: peg.2367

275. UDP-N-acetylmuramoyl-L-alanine:D-glutamate ligase(ADP-forming), EC 6.3.2.9
   ATP + D-Glutamate + UDP-N-acetylmuramoyl-L-alanine => ADP + Phosphate + H+ + UDP-N-acetylmuramoyl-L-alanyl-D-glutamate  (cytosol)
   Genes: peg.2370

276. Carbamoyl-phosphate:L-aspartate carbamoyltransferase, EC 2.1.3.2
   L-Aspartate + Carbamoylphosphate => Phosphate + 2 H+ + N-Carbamoyl-L-aspartate  (cytosol)
   Genes: peg.2274

277. (S)-Dihydroorotate amidohydrolase, EC 3.5.2.3
   H2O + S-Dihydroorotate <=> H+ + N-Carbamoyl-L-aspartate  (cytosol)
   Genes: (peg.2273) or (peg.40)

278. L-Aspartic acid:oxygen oxidoreductase (deaminating), EC 1.4.3.2
   H2O + O2 + L-Aspartate => NH3 + H2O2 + Oxaloacetate  (cytosol)
   Genes: peg.908

279. membrane alanyl aminopeptidase, EC 3.4.11.2
   H2O + Cys-Gly <=> Glycine + L-Cysteine  (cytosol)
   Genes: (peg.1116) or (peg.1499) or (peg.2054)

280. aminopeptidase, EC 3.4.13.18
   H2O + Gly-Gln <=> Glycine + L-Glutamine  (cytosol)
   Genes: (peg.1116) or (peg.1499) or (peg.2054)

281. aminopeptidase
   H2O + gly-asn-L <=> Glycine + L-Asparagine  (cytosol)
   Genes: (peg.1116) or (peg.1499) or (peg.2054)

282. Aminoacetic acid:oxygen oxidoreductase (deaminating), EC 1.4.3.3
   H2O + O2 + Glycine => NH3 + H2O2 + Glyoxalate  (cytosol)
   Genes: peg.2641

283. Glycolate:NAD+ oxidoreductase, EC 1.1.1.26
   NAD + Glycolate <=> NADH + Glyoxalate + H+  (cytosol)
   Genes: peg.774

284. Glycolate:NADP+ oxidoreductase, EC 1.1.1.79
   NADP + Glycolate <=> NADPH + Glyoxalate + H+  (cytosol)
   Genes: peg.774

285. Glycolate oxidase
   Glycolate + Ubiquinone-8 <=> Glyoxalate + Ubiquinol-8  (cytosol)
   Genes: peg.1003 and peg.1004 and peg.1005

286. Isocitrate glyoxylate-lyase, EC 4.1.3.1
   Isocitrate <=> Succinate + Glyoxalate  (cytosol)
   Genes: GAPFILLING

287. fumarate reductase, EC 1.3.99.1
   Fumarate + Menaquinol 8 <=> Succinate + Menaquinone 8  (cytosol)
   Genes: (peg.1044 and peg.1050 and peg.1051 and peg.1052) or (peg.1050 and peg.1051 and peg.1052)

288. fumarate reductase, EC 1.3.99.1
   Fumarate + 2-Demethylmenaquinol 8 <=> Succinate + 2-Demethylmenaquinone 8  (cytosol)
   Genes: (peg.1044 and peg.1050 and peg.1051 and peg.1052) or (peg.1050 and peg.1051 and peg.1052)

289. Succinate-semialdehyde:NADP+ oxidoreductase, EC 1.2.1.16, 1.2.1.79
   H2O + NADP + 4-Oxobutanoate <=> NADPH + Succinate + 2 H+  (cytosol)
   Genes: peg.1436

290. succinate dehydrogenase (irreversible), EC 1.3.99.1
   Succinate + Ubiquinone-8 <=> Fumarate + Ubiquinol-8  (cytosol)
   Genes: (peg.1044 and peg.1050 and peg.1051 and peg.1052) or (peg.1050 and peg.1051 and peg.1052)

291. NADH dehydrogenase (demethylmenaquinone-8 & 0 protons), EC 1.6.5.2, 1.6.5.3
   NADH + H+ + 2-Demethylmenaquinone 8 => NAD + 2-Demethylmenaquinol 8  (cytosol)
   Genes: peg.1804

292. Glycolate oxidase
   Glycolate + 2-Demethylmenaquinone 8 => Glyoxalate + 2-Demethylmenaquinol 8  (cytosol)
   Genes: peg.1003 and peg.1004 and peg.1005

293. S-adenosylmethione:2-demethylmenaquinone methyltransferase
   S-Adenosyl-L-methionine + 2-Demethylmenaquinone 8 => S-Adenosyl-homocysteine + H+ + Menaquinone 8  (cytosol)
   Genes: (peg.1968) or (peg.2044)

294. Methyltransferase, EC 2.1.1.-
   S-Adenosyl-homocysteine + H+ + 5-Methyltetrahydropteroyltri-L-glutamate <=> S-Adenosyl-L-methionine + Tetrahydropteroyltri-L-glutamate  (cytosol)
   Genes: peg.2203

295. Biotin synthase, EC 2.8.1.6
   S-Adenosyl-L-methionine + S + Dethiobiotin => L-Methionine + H+ + BIOT + 5'-Deoxyadenosine  (cytosol)
   Genes: peg.229

296. L-methionine:oxidized-thioredoxin S-oxidoreductase, EC 1.8.4.13
   H2O + L-Methionine + trdox <=> L-Methionine S-oxide + trdrd  (cytosol)
   Genes: peg.2021

297. Ribonucleotide reductase: GDP, EC 1.17.4.1
   GDP + trdrd => H2O + dGDP + trdox  (cytosol)
   Genes: (peg.1188) or (peg.1191)

298. ATP:nucleoside-diphosphate phosphatransferase, EC 2.7.4.6
   ATP + dGDP <=> ADP + dGTP  (cytosol)
   Genes: peg.2804

299. Ribonucleotide reductase: ADP, EC 1.17.4.1
   ADP + trdrd => H2O + dADP + trdox  (cytosol)
   Genes: (peg.1188) or (peg.1191)

300. guanylate kinase (GMP:dATP), EC 2.7.4.8
   dATP + GMP <=> GDP + dADP  (cytosol)
   Genes: peg.2017

301. ATP:nucleoside-diphosphate phosphatransferase, EC 2.7.4.6
   ATP + dADP <=> ADP + dATP  (cytosol)
   Genes: peg.2804

302. 2'-Deoxycytidine diphosphate:oxidized-thioredoxin 2'-oxidoreductase, EC 1.17.4.1
   CDP + trdrd => H2O + dCDP + trdox  (cytosol)
   Genes: (peg.1188) or (peg.1191)

303. 2'-Deoxyuridine 5'-diphosphate:oxidized-thioredoxin, EC 1.17.4.1
   UDP + trdrd => H2O + dUDP + trdox  (cytosol)
   Genes: (peg.1188) or (peg.1191)

304. ATP:dTMP phosphotransferase, EC 2.7.4.4
   ATP + dUMP <=> ADP + dUDP  (cytosol)
   Genes: peg.1119

305. hydrogen peroxide reductase (thioredoxin), EC 1.11.1.-
   H2O2 + trdrd => 2 H2O + trdox  (cytosol)
   Genes: (peg.178) or (peg.2085)

306. 3-demethylubiquinone-9 3-o-methyltransferase, EC 2.1.1.64
   S-Adenosyl-L-methionine + 2-Octaprenyl-3-methyl-5-hydroxy-6-methoxy-1,4-benzoquinone <=> S-Adenosyl-homocysteine + Ubiquinone-8  (cytosol)
   Genes: (peg.267) or (peg.508)

307. S-adenosyl-L-methionine:(E)-prop-1-ene-1,2,3-tricarboxylate, EC 2.1.1.144
   S-Adenosyl-L-methionine + trans-Aconitate <=> S-Adenosyl-homocysteine + (E)-3-(Methoxycarbonyl)pent-2-enedioate  (cytosol)
   Genes: peg.1897

308. NADH dehydrogenase (menaquinone-8 & 0 protons), EC 1.6.5.3
   NADH + H+ + Menaquinone 8 => NAD + Menaquinol 8  (cytosol)
   Genes: peg.1804

309. cytochrome oxidase bd (menaquinol-8: 2 protons)
   0.5 O2 [cytosol] + 2 H+ [cytosol] + Menaquinol 8 [cytosol] => H2O [cytosol] + 2 H+ [extracellular] + Menaquinone 8 [cytosol]
   Genes: (peg.1050) or (peg.1846 and peg.1847) or (peg.209 and peg.210)

310. Nitrate reductase (Menaquinol-8)
   2 H+ [cytosol] + Nitrate [cytosol] + Menaquinol 8 [cytosol] <=> H2O [cytosol] + 2 H+ [extracellular] + Nitrite [cytosol] + Menaquinone 8 [cytosol]
   Genes: peg.1205 and peg.1207

311. ammonium-hydroxide:NADP+ oxidoreductase, EC 1.7.1.4
   3 NADH + 5 H+ + Nitrite => 2 H2O + 3 NAD + NH3  (cytosol)
   Genes: peg.1205 and peg.1206 and peg.1207

312. Nitrate reductase (Ubiquinol-8), EC 1.7.99.4
   2 H+ [cytosol] + Nitrate [cytosol] + Ubiquinol-8 [cytosol] <=> H2O [cytosol] + 2 H+ [extracellular] + Nitrite [cytosol] + Ubiquinone-8 [cytosol]
   Genes: peg.1205

313. ammonium-hydroxide:NAD(P)+ oxidoreductase, EC 1.7.1.4
   3 NADPH + 5 H+ + Nitrite => 2 H2O + 3 NADP + NH3  (cytosol)
   Genes: peg.1206 and peg.1207

314. nitrite transport in via proton symport
   H+ [extracellular] + Nitrite [extracellular] <=> H+ [cytosol] + Nitrite [cytosol]
   Genes: peg.1209

315. Glycolate oxidase
   Glycolate + Menaquinone 8 => Glyoxalate + Menaquinol 8  (cytosol)
   Genes: peg.1003 and peg.1004 and peg.1005

316. dihydroorotic acid (menaquinone-8), EC 1.3.3.1
   S-Dihydroorotate + Menaquinone 8 => Orotate + Menaquinol 8  (cytosol)
   Genes: peg.478

317. Orotidine-5'-phosphate:pyrophosphate phosphoribosyltransferase, EC 2.4.2.10
   PRPP + Orotate => PPi + Orotidylic acid  (cytosol)
   Genes: peg.2665

318. Orotidine-5'-phosphate carboxy-lyase, EC 4.1.1.23
   H+ + Orotidylic acid => CO2 + UMP  (cytosol)
   Genes: peg.199

319. ATP:nucleoside-phosphate phosphotransferase, EC 2.7.4.4
   ATP + UMP <=> ADP + UDP  (cytosol)
   Genes: peg.1119

320. UDPMurAc(oyl-L-Ala-D-gamma-Glu-L-Lys-D-Ala-D-Ala):undecaprenyl-, EC 2.7.8.13
   Undecaprenylphosphate + UDPMurAc(oyl-L-Ala-D-gamma-Glu-L-Lys-D-Ala-D-Ala) <=> UMP + MurAc(oyl-L-Ala-D-gamma-Glu-L-Lys-D-Ala-D-Ala)-diphospho- undecaprenol  (cytosol)
   Genes: peg.2371

321. UDP-N-acetylglucosamine:undecaprenylphosphate N-acetylglucosamine -1-phosphate transferase, EC 2.7.8.33
   UDP-N-acetylglucosamine + Undecaprenylphosphate <=> UMP + Undecaprenyl diphospho N-acetyl-glucosamine  (cytosol)
   Genes: peg.237

322. UDPMurAc(oyl-L-Ala-D-gamma-Glu-L-Lys-D-Ala-D-Ala):undecaprenyl-, EC 2.7.8.13
   Undecaprenylphosphate + UDP-N-acetylmuramoyl-L-alanyl-D-glutamyl-6-carboxy-L-lysyl-D-alanyl- D-alanine <=> UMP + Undecaprenyl-diphospho-N-acetylmuramoyl-L-alanyl-D-glutamyl-meso-2-6-diaminopimeloyl-D-alanyl-D-alanine  (cytosol)
   Genes: peg.2371

323. UDP-N-acetylglucosamine-N-acetylmuramyl-(pentapeptide)pyrophosphoryl-undecaprenol N-acetylglucosamine transferase, EC 2.4.1.227
   UDP-N-acetylglucosamine + Undecaprenyl-diphospho-N-acetylmuramoyl-L-alanyl-D-glutamyl-meso-2-6-diaminopimeloyl-D-alanyl-D-alanine <=> UDP + Undecaprenyl-diphospho-N-acetylmuramoyl--N-acetylglucosamine-L-ala-D-glu-meso-2-6-diaminopimeloyl-D-ala-D-ala  (cytosol)
   Genes: peg.2368

324. Undecaprenyl-diphospho-N-acetylmuramoyl-(N-acetylglucosamine)-, EC 6.3.1.2
   ATP + NH3 + Undecaprenyl-diphospho-N-acetylmuramoyl--N-acetylglucosamine-L-ala-D-glu-meso-2-6-diaminopimeloyl-D-ala-D-ala => ADP + Phosphate + H+ + Undecaprenyl-diphospho-N-acetylmuramoyl-(N-acetylglucosamine)-L-alanyl-D-glutaminyl-meso-2,6-diaminopimeloyl-D-alanyl-D-alanine  (cytosol)
   Genes: peg.1298

325. UDP-N-acetylglucosamine-N-acetylmuramyl-(pentapeptide)pyrophosphoryl-undecaprenol N-acetylglucosamine transferase, EC 2.4.1.227
   UDP-N-acetylglucosamine + MurAc(oyl-L-Ala-D-gamma-Glu-L-Lys-D-Ala-D-Ala)-diphospho- undecaprenol <=> UDP + Undecaprenyl-diphospho-N-acetylmuramoyl-(N-acetylglucosamine)-L-alanyl-gamma-D-glutamyl-L-lysyl-D-alanyl-D-alanine  (cytosol)
   Genes: peg.2368

326. Undecaprenyl-diphospho-N-acetylmuramoyl-(N-acetylglucosamine)-, EC 6.3.1.2
   ATP + NH3 + Undecaprenyl-diphospho-N-acetylmuramoyl-(N-acetylglucosamine)-L-alanyl-gamma-D-glutamyl-L-lysyl-D-alanyl-D-alanine => ADP + Phosphate + H+ + Undecaprenyl-diphospho-N-acetylmuramoyl-(N-acetylglucosamine)-L-alanyl-D-isoglutaminyl-L-lysyl-D-alanyl-D-alanine  (cytosol)
   Genes: peg.1298

327. Hydrogenase (menaquinone8: 2 protons), EC 1.18.99.1
   2 H+ [cytosol] + H2 [cytosol] + Menaquinone 8 [cytosol] => 2 H+ [extracellular] + Menaquinol 8 [cytosol]
   Genes: peg.416 and peg.417

328. Hydrogenase (Demethylmenaquinone-8: 2 protons), EC 1.18.99.1
   2 H+ [cytosol] + H2 [cytosol] + 2-Demethylmenaquinone 8 [cytosol] => 2 H+ [extracellular] + 2-Demethylmenaquinol 8 [cytosol]
   Genes: peg.416 and peg.417